blankName (saracardoso/Metabolic_Models): Tricarboxylic acid cycle and glyoxylate/dicarboxylate metabolism
Organism: Homo sapiens
47 reactions and 53 genes.

- H+ + oxalosuccinate → AKG + CO2 in the cytosol. MAR04111 (EC 1.1.1.42), encoded by IDH1 or IDH2. PMID 16489927, 9866202.
- H+ + oxalosuccinate → AKG + CO2 in the mitochondria. MAR04112 (EC 1.1.1.42), encoded by IDH1 or IDH2. PMID 16489927, 9866202.
- AKG + H+ + thiamin-PP → 3-carboxy-1-hydroxypropyl-ThPP + CO2 in the mitochondria. MAR04209 (EC 1.2.4.2), encoded by OGDH or DHTKD1 or OGDHL. PMID 10676873, 3207422. Closed in the default model.
- 3-carboxy-1-hydroxypropyl-ThPP + lipoamide → S-succinyldihydrolipoamide + thiamin-PP in the mitochondria. MAR06413 (EC 1.2.4.2), encoded by OGDH or DHTKD1 or OGDHL. PMID 10676873. Closed in the default model.
- CoA + S-succinyldihydrolipoamide → dihydrolipoamide + succinyl-CoA in the mitochondria. MAR06414 (EC 2.3.1.61), encoded by DLST. PMID 8076640, 9620315. Closed in the default model.
- acetoacetate + succinyl-CoA → acetoacetyl-CoA + succinate in the mitochondria. MAR03787 (EC 2.8.3.5), encoded by OXCT1 or OXCT2. PMID 8751852. Closed in the default model.
- CoA + GTP + succinate ⇌ GDP + Pi + succinyl-CoA in the mitochondria. MAR04147 (EC 6.2.1.4), encoded by (SUCLG1 and SUCLG2) or (SUCLA2 and SUCLG1). PMID 2943604, 3422742, 3956747, 9765291.
- ADP + Pi + succinyl-CoA ⇌ ATP + CoA + succinate in the mitochondria. MAR04152 (EC 6.2.1.5), encoded by (SUCLG1 and SUCLG2) or (SUCLA2 and SUCLG1). PMID 2943604, 3956747, 9765291.
- fumarate + ubiquinol ⇌ succinate + ubiquinone in the mitochondria. MAR04652 (EC 1.3.5.1), encoded by SDHA and SDHB and SDHC and SDHD. PMID 2843227.
- FADH2 + fumarate ⇌ FAD + succinate in the mitochondria. MAR08743 (EC 1.3.5.1), encoded by SDHA and SDHB and SDHC and SDHD.
- AKG + CoA + NAD+ → CO2 + NADH + succinyl-CoA in the mitochondria. MAR05297 (EC 1.2.4.2), encoded by DLD and OGDH and DLST. PMID 18004749, 18206986, 3207422. Closed in the default model.
- AKG + H+ + lipoamide → CO2 + S-succinyldihydrolipoamide in the mitochondria. MAR06411 (EC 1.2.4.2), encoded by OGDH or DHTKD1 or OGDHL. PMID 10676873. Closed in the default model.
- H+ + oxalosuccinate → AKG + CO2 in the peroxisome. MAR04113 (EC 1.1.1.42), encoded by IDH1 or IDH2. PMID 16489927, 9866202.
- ATP + citrate + CoA → acetyl-CoA + ADP + OAA + Pi in the cytosol. MAR04149 (EC 2.3.3.8), encoded by ACLY. PMID 1371749, 7417478.
- H+ + NADH + OAA → malate + NAD+ in the cytosol. MAR04139 (EC 1.1.1.37), encoded by MDH1 or MDH1B. PMID 6625603, 7305925. Closed in the default model.
- fumarate + H2O ⇌ malate in the cytosol. MAR04408 (EC 4.2.1.2), encoded by FH. PMID 7287666.
- fumarate + H2O ⇌ malate in the mitochondria. MAR04410 (EC 4.2.1.2), encoded by FH. PMID 7287666.
- H+ + NADH + OAA ⇌ malate + NAD+ in the mitochondria. MAR04141 (EC 1.1.1.37), encoded by MDH2. PMID 6625603, 7305925.
- citrate ⇌ isocitrate in the cytosol. MAR04454 (EC 4.2.1.3), encoded by ACO1 or IREB2. PMID 15263083, 16511074.
- isocitrate + NADP+ → AKG + CO2 + NADPH in the cytosol. MAR00710 (EC 1.1.1.42), encoded by IDH1 or IDH2. PMID 10521434, 15173171.
- H+ + NADPH + oxalosuccinate ⇌ isocitrate + NADP+ in the cytosol. MAR04585 (EC 1.1.1.42), encoded by IDH1 or IDH2. PMID 10521434, 16489927, 9866202.
- cis-aconitate + H2O ⇌ citrate in the mitochondria. MAR04458 (EC 4.2.1.3), encoded by ACO2 or ACO1. PMID 15263083, 16511074.
- citrate + CoA + H+ ⇌ acetyl-CoA + H2O + OAA in the mitochondria. MAR04145 (EC 2.3.3.1, 2.3.3.3), encoded by CS. PMID 12549038.
- citrate ⇌ isocitrate in the mitochondria. MAR04456 (EC 4.2.1.3), encoded by ACO2 or ACO1. PMID 15263083, 16511074.
- isocitrate + NAD+ → AKG + CO2 + NADH in the mitochondria. MAR03957 (EC 1.1.1.41), encoded by IDH3G or IDH3B or IDH3A.
- isocitrate + NADP+ → AKG + CO2 + NADPH in the mitochondria. MAR03958 (EC 1.1.1.42), encoded by IDH1 or IDH2.
- H+ + NADPH + oxalosuccinate ⇌ isocitrate + NADP+ in the mitochondria. MAR04586 (EC 1.1.1.42), encoded by IDH1 or IDH2. PMID 10521434, 16489927, 9866202.
- H+ + NADH + oxalosuccinate ⇌ isocitrate + NAD+ in the mitochondria. MAR04588 (EC 1.1.1.42), encoded by IDH1 or IDH2. PMID 10521434, 16489927, 18484410, 9866202.
- cis-aconitate + H2O ⇌ isocitrate in the mitochondria. MAR04589 (EC 4.2.1.3), encoded by ACO2 or ACO1. PMID 15263083, 16511074.
- citrate → acetate + OAA in the mitochondria. MAR05294 (EC 4.1.-.-), encoded by CLYBL. PMID 11741334.
- H+ + hydroxypyruvate + NADPH → glycerate + NADP+ in the cytosol. MAR04465 (EC 1.1.1.79, 1.1.1.81), encoded by GRHPR. PMID 2689175, 4835376, 8120891, 9463747. Closed in the default model.
- ATP + glycerate → 2-phospho-D-glycerate + ADP + H+ in the cytosol. MAR08781, no gene assigned. Closed in the default model.
- H+ + NADPH + oxalosuccinate ⇌ isocitrate + NADP+ in the peroxisome. MAR04587 (EC 1.1.1.42), encoded by IDH1 or IDH2. PMID 10521434, 16489927, 9866202.
- glycolate + O2 → glyoxalate + H2O2 in the peroxisome. MAR07706 (EC 1.1.3.15), encoded by HAO1 or HAO2. Closed in the default model.
- glyoxalate + H2O + O2 → H+ + H2O2 + oxalate in the peroxisome. MAR07704 (EC 1.1.3.15), encoded by HAO1 or HAO2. Closed in the default model.
- ATP + D-xylulose → ADP + D-xylulose-1-phosphate + H+ in the cytosol. MAR08772 (EC 2.7.1.3), encoded by KHK.
- D-xylulose-1-phosphate ⇌ DHAP + glycolaldehyde in the cytosol. MAR08773 (EC 4.1.2.13), encoded by ALDOC or ALDOB or ALDOA or LOC112694756.
- glycolaldehyde + H2O + NAD+ → glycolate + 2 H+ + NADH in the cytosol. MAR08775 (EC 1.2.1.4, 1.2.1.5), encoded by ALDH3B1 or ALDH3A2 or ALDH3A1 or ALDH3B2 or ALDH9A1 or ALDH7A1 or ALDH1A3.
- H+ + hydroxypyruvate → CO2 + glycolaldehyde in the cytosol. MAR08774, no gene assigned. Closed in the default model.
- H+ + hydroxypyruvate → CO2 + glycolaldehyde in the mitochondria. MAR08777, no gene assigned.
- glycolaldehyde + H2O + NAD+ → glycolate + 2 H+ + NADH in the mitochondria. MAR08778 (EC 1.2.1.3), encoded by ALDH3A2 or ALDH2 or ALDH1B1 or ALDH9A1 or ALDH7A1.
- glyoxalate + H+ + NADPH → glycolate + NADP+ in the mitochondria. MAR08779, encoded by GRHPR. Closed in the default model.
- glyoxalate + H2O + NAD+ → 2 H+ + NADH + oxalate in the cytosol. MAR08780 (EC 1.1.1.27), encoded by LDHB or UEVLD or LDHC or LDHAL6A or LDHD or LDHAL6B.
- H+ + hydroxypyruvate + NADH → glycerate + NAD+ in the cytosol. MAR08782 (EC 1.1.1.79, 1.1.1.81), encoded by GRHPR. Closed in the default model.
- 3 H+ + 2 hydroxypyruvate + NADH → NAD+ + 2 (S)-Glycerate in the cytosol. Hydroxypyruvate Reductase (NADH) (EC 1.1.1.27), encoded by (LDHB and LDHA) or LDHB or LDHA or LDHC or LDHAL6A or LDHD or LDHAL6B. PMID 14635115, 5635456.
- NAD+ + malate ⇌ H+ + NADH + OAA in the peroxisome. Malate Dehydrogenase, Peroxisomal, no gene assigned. PMID 17173541.
- citrate → acetate + OAA in the cytosol. Citrate Lyase (EC 4.1.3.6), encoded by CLYBL. PMID 11741334.